One subsystem of 1122921.3 (emmamglass/ProbioticsAndWomensHealth), a genome-scale metabolic model of Paenibacillus massiliensis 2301065 = DSM 16942: 17 reactions and 26 genes.
The model file names no subsystems; reactions are grouped by the subsystem or pathway that their identifiers have in BiGG, VMH, KEGG or MetaCyc, so a group may be only a fragment of its pathway.
The model names genes by KEGG entries, such as pyg:AWM70_07190. These are probably homologs, not this organism's own genes.

- UDP-MurNAc + NADP <-> NADPH + H+ + UDP-N-acetylglucosamine enolpyruvate in the cytosol. UDP-N-acetylmuramate:NADP+ oxidoreductase (EC 1.1.1.158, 1.3.1.98), encoded by pyg:AWM70_07190.
- UDP-MurNAc + NAD <-> NADH + H+ + UDP-N-acetylglucosamine enolpyruvate in the cytosol. UDP-N-acetylmuramate:NADP+ oxidoreductase (EC 1.1.1.158, 1.3.1.98), encoded by pyg:AWM70_07190.
- Chitobiose + H2O <-> 2 N-Acetyl-beta-D-glucosamine in the cytosol. chitobiose N-acetylglucosaminohydrolase (EC 3.2.1.52), encoded by aaxa:NCTC10138_00181 or abra:BN85314460 or plw:D5F53_14525.
- ATP + N-Acetyl-beta-D-glucosamine <-> ADP + H+ + N-Acetyl-D-glucosamine 6-phosphate in the cytosol. Atp:N-Acetyl-D-Glucosamine 6-Phosphotransferase (EC 2.7.1.59), encoded by cgo:Corgl_1762.
- N-Acetyl-D-glucosamine 6-phosphate <-> N-Acetylmannosamine 6-phosphate in the cytosol. N-Acetyl-D-glucosamine 6-phosphate 2-epimerase (EC 5.1.3.9), encoded by ppy:PPE_00343.
- H2O + N-Acetyl-D-glucosamine 6-phosphate <-> Acetate + D-Glucosamine phosphate in the cytosol. N-Acetyl-D-glucosamine-6-phosphate amidohydrolase (EC 3.5.1.25), encoded by ppeo:ABE82_19985.
- D-Glucosamine phosphate <-> D-Glucosamine1-phosphate in the cytosol. Phosphoglucosamine Mutase (EC 5.4.2.10), encoded by pkb:B4V02_03190.
- Acetyl-CoA + D-Glucosamine1-phosphate -> CoA + H+ + N-Acetyl-D-glucosamine1-phosphate in the cytosol. Glucosamine-1-Phosphate N-Acetyltransferase (EC 2.3.1.157), encoded by ppol:X809_00195.
- N-Acetyl-D-glucosamine1-phosphate + UTP <-> PPi + UDP-N-acetylglucosamine in the cytosol. Udp-N-Acetylglucosamine Diphosphorylase (EC 2.7.7.23), encoded by ppol:X809_00195.
- UDP-N-acetylglucosamine + Phosphoenolpyruvate -> UDP-N-acetylglucosamine enolpyruvate + Phosphate in the cytosol. Phosphoenolpyruvate:Udp-N-Acetyl-D-Glucosamine 1-Carboxyvinyl-Transferase (EC 2.5.1.7), encoded by kau:B6264_00685 or ppy:PPE_00138 or mgg:MPLG2_1034 or paih:ASL14_14550 or day:FV141_05865 or paih:ASL14_21670.
- H2O + 2 NAD + UDP-N-acetylglucosamine <-> UDP-N-acetyl-D-glucosaminouronate + 2 NADH + 3 H+ in the cytosol. UDP-N-acetyl-D-glucosamine:NAD+ 6-oxidoreductase (EC 1.1.1.136), encoded by pnp:IJ22_15250 or ntr:B0W44_16505.
- UDP-N-acetylglucosamine <-> UDP-N-acetyl-D-mannosamine in the cytosol. UDP-N-acetyl-D-glucosamine 2-epimerase (EC 5.1.3.14), encoded by ppq:PPSQR21_040680 or pkb:B4V02_01970.
- UDP-N-acetylglucosamine -> UDP-2-acetamido-2,6-dideoxy-beta-L-arabino-4-hexulose + H2O in the cytosol. Udp-N-Acetylglucosamine Hydro-Lyase (Inverting; Udp-2-Acetamido-2,6-Dideoxy-Beta-L-Arabino-Hexos-4-Ulose-Forming) (EC 4.2.1.115), encoded by bson:S101395_00295.
- Acetyl-CoA + D-Glucosamine phosphate -> CoA + H+ + N-Acetyl-D-glucosamine 6-phosphate in the cytosol. Glucosamine-Phosphate N-Acetyltransferase (EC 2.3.1.4), encoded by nue:C5F50_04145 or ndv:NDEV_0533.
- H2O + D-Glucosamine phosphate <-> NH3 + 6-O-phosphonato-beta-D-fructofuranose in the cytosol. D-Glucosamine-6-Phosphate Aminohydrolase (Ketol Isomerizing) (EC 3.5.99.6), encoded by pxl:BS614_27720.
- N-Acetylmuramate + Protein N-pros-phosphohistidine <-> 2-acetamido-3-O-[(1R)-1-carboxylatoethyl]-2-deoxy-6-O-phosphonato-beta-D-glucopyranose + Protein histidine in the cytosol. Protein-N(pai)-phosphohistidine:sugar N(pai)-phosphotransferase (EC 2.7.1.69), encoded by pkb:B4V02_24680 or paee:R70331_07535.
- UDP-L-Ara4FN + H+ + Undecaprenylphosphate <-> Undecaprenyl phosphate alpha-L-Ara4FN + UDP in the cytosol. Udp-4-Deoxy-4-Formamido-L-Arabinose:Undecaprenyl-Phosphate 4-Deoxy-4-Formamido-L-Arabinosyltransferase (EC 2.4.2.-, 2.7.8.30), encoded by gme:Gmet_0885.

Subsystem: Amino sugar and nucleotide sugar metabolism